One subsystem of GCF_020709275.1 (pascalaldo/bigg_models_data), a genome-scale metabolic model of an organism or community that the file does not name: 22 reactions and 30 genes.
The model file names no subsystems; reactions are grouped by the subsystem or pathway that their identifiers have in BiGG, VMH, KEGG or MetaCyc, so a group may be only a fragment of its pathway.

- L-Aspartate + GTP + IMP → N6-(1,2-Dicarboxyethyl)-AMP + GDP + 2 H+ + Phosphate in the cytosol. Adenylosuccinate synthase (EC 6.3.4.4), encoded by CLOINNGCF_020709275_07535.
- N6-(1,2-Dicarboxyethyl)-AMP ⇌ AMP + Fumarate in the cytosol. Adenylsuccinate lyase (EC 4.3.2.2), encoded by CLOINNGCF_020709275_07515.
- (S)-2-[5-Amino-1-(5-phospho-D-ribosyl)imidazole-4-carboxamido]succinate ⇌ 5-Amino-1-(5-Phospho-D-ribosyl)imidazole-4-carboxamide + Fumarate in the cytosol. Adenylosuccinate lyase (EC 4.3.2.2), encoded by CLOINNGCF_020709275_07515.
- 10-Formyltetrahydrofolate + 5-Amino-1-(5-Phospho-D-ribosyl)imidazole-4-carboxamide ⇌ 5-Formamido-1-(5-phospho-D-ribosyl)imidazole-4-carboxamide + 5,6,7,8-Tetrahydrofolate in the cytosol. Phosphoribosylaminoimidazolecarboxamide formyltransferase (EC 2.1.2.3), encoded by CLOINNGCF_020709275_03260.
- H2O + IMP ⇌ 5-Formamido-1-(5-phospho-D-ribosyl)imidazole-4-carboxamide in the cytosol. IMP cyclohydrolase (EC 2.1.2.3, 3.5.4.10), encoded by CLOINNGCF_020709275_03260.
- 10-Formyltetrahydrofolate + N1-(5-Phospho-D-ribosyl)glycinamide ⇌ N2-Formyl-N1-(5-phospho-D-ribosyl)glycinamide + H+ + 5,6,7,8-Tetrahydrofolate in the cytosol. Phosphoribosylglycinamide formyltransferase (EC 2.1.2.2), encoded by CLOINNGCF_020709275_03265.
- ATP + N2-Formyl-N1-(5-phospho-D-ribosyl)glycinamide + L-Glutamine + H2O → ADP + 2-(Formamido)-N1-(5-phospho-D-ribosyl)acetamidine + L-Glutamate + 2 H+ + Phosphate in the cytosol. Phosphoribosylformylglycinamidine synthase (EC 6.3.5.3), encoded by CLOINNGCF_020709275_03285.
- L-Aspartate + Carbamoyl phosphate → N-Carbamoyl-L-aspartate + H+ + Phosphate in the cytosol. Aspartate carbamoyltransferase (EC 2.1.3.2), encoded by CLOINNGCF_020709275_18100 or CLOINNGCF_020709275_18440.
- (S)-Dihydroorotate + H2O ⇌ N-Carbamoyl-L-aspartate + H+ in the cytosol. Dihydroorotase (EC 3.5.2.3), encoded by CLOINNGCF_020709275_10885 or CLOINNGCF_020709275_18105 or CLOINNGCF_020709275_18440.
- ATP + L-Glutamine + H2O + UTP → ADP + CTP + L-Glutamate + 2 H+ + Phosphate in the cytosol. CTP synthase (glutamine) (EC 6.3.4.2), encoded by CLOINNGCF_020709275_07520.
- (S)-Dihydroorotate + Menaquinone 8 → Menaquinol 8 + Orotate in the cytosol. Dihydroorotic acid (menaquinone-8), encoded by CLOINNGCF_020709275_06940.
- Orotidine 5'-phosphate + Diphosphate ⇌ Orotate + 5-Phospho-alpha-D-ribose 1-diphosphate in the cytosol. Orotate phosphoribosyltransferase (EC 2.4.2.10), encoded by CLOINNGCF_020709275_18135.
- L-Glutamine + H2O + 5-Phospho-alpha-D-ribose 1-diphosphate → L-Glutamate + Diphosphate + 5-Phospho-beta-D-ribosylamine in the cytosol. Glutamine phosphoribosyldiphosphate amidotransferase (EC 2.4.2.14), encoded by CLOINNGCF_020709275_08440 or CLOINNGCF_020709275_16560.
- ATP + Glycine + 5-Phospho-beta-D-ribosylamine ⇌ ADP + N1-(5-Phospho-D-ribosyl)glycinamide + H+ + Phosphate in the cytosol. Phosphoribosylglycinamide synthase (EC 6.3.4.13), encoded by CLOINNGCF_020709275_01115.
- ATP + Formate + N1-(5-Phospho-D-ribosyl)glycinamide → ADP + N2-Formyl-N1-(5-phospho-D-ribosyl)glycinamide + H+ + Phosphate in the cytosol. GAR transformylase-T (EC 2.1.2.-), encoded by CLOINNGCF_020709275_18440.
- (S)-Dihydroorotate + O2 → Hydrogen peroxide + Orotate in the cytosol. Dihydoorotic acid dehydrogenase  irreversible (EC 1.3.99.11), encoded by CLOINNGCF_020709275_18120 and CLOINNGCF_020709275_18125.
- H2O + IMP + Nicotinamide adenine dinucleotide → H+ + Nicotinamide adenine dinucleotide - reduced + Xanthosine 5'-phosphate in the cytosol. IMP dehydrogenase (EC 1.1.1.205), encoded by CLOINNGCF_020709275_04840 or CLOINNGCF_020709275_06055.
- ATP + L-Glutamine + H2O + Xanthosine 5'-phosphate → AMP + L-Glutamate + GMP + 2 H+ + Diphosphate in the cytosol. GMP synthase (EC 6.3.5.2), encoded by CLOINNGCF_020709275_04655 or CLOINNGCF_020709275_16400.
- DATP + GMP ⇌ DADP + GDP in the cytosol. Guanylate kinase  GMPdATP (EC 2.7.4.8), encoded by CLOINNGCF_020709275_12580.
- H+ + Orotidine 5'-phosphate → CO2 + UMP in the cytosol. Orotidine-5'-phosphate decarboxylase (EC 4.1.1.23), encoded by CLOINNGCF_020709275_18130.
- 5-amino-1-(5-phospho-D-ribosyl)imidazole-4-carboxylate + L-Aspartate + ATP → (S)-2-[5-Amino-1-(5-phospho-D-ribosyl)imidazole-4-carboxamido]succinate + ADP + H+ + Phosphate in the cytosol. Phosphoribosylaminoimidazolesuccinocarboxamide synthase (EC 6.3.2.6), encoded by CLOINNGCF_020709275_07510.
- Alpha-D-Ribose 5-phosphate + Uracil ⇌ H2O + Pseudouridine 5 phosphate in the cytosol. YUMP synthetase, encoded by CLOINNGCF_020709275_07635 or CLOINNGCF_020709275_18830 or (CLOINNGCF_020709275_07635 and CLOINNGCF_020709275_17450) or (CLOINNGCF_020709275_04450 and CLOINNGCF_020709275_04965 and CLOINNGCF_020709275_07865).

Subsystem: Purine and Pyrimidine Biosynthesis